One subsystem of AGORA2 Bacillus cereus 95, a genome-scale metabolic model of Bacillus cereus 95, version 2.01: 3 reactions and 5 genes.

1. 3alpha,7alpha,24-trihydroxy-5beta-cholestanoyl-CoA oxidoreductase (NAD)
   25(S)-trihydroxycoprostanoyl-CoA + Nicotinamide adenine dinucleotide <-> 3a,7a-Dihydroxy-5b-24-oxocholestanoyl-CoA + proton + Nicotinamide adenine dinucleotide - reduced  (cytosol)
   Genes: BCERE0016_RS25030 or WP_000486384.1 or BCERE0016_RS15105

2. cholesterol ester acylhydrolase
   Water + cholesterol ester <-> R total 2 position + cholesterol + proton  (cytosol)
   Genes: BCERE0016_RS12650

3. ergosterol:NADP+ D24(241)-oxidoreductase
   Ergosterol + Nicotinamide adenine dinucleotide phosphate <-> Ergosta-5,7,22,24,(28)-tetraen-3beta-ol + proton + Nicotinamide adenine dinucleotide phosphate - reduced  (cytosol)
   Genes: WP_000008050.1

Subsystem: Steroid metabolism